Glycolysis/gluconeogenesis in Burkholderia cepacia GG4
Subsystem of AGORA 1.03 Burkholderia cepacia GG4, a genome-scale metabolic model of Burkholderia cepacia GG4. It holds 29 reactions and 46 genes.

- H2O + Salicin 6-phosphate -> 2-(Hydroxymethyl)phenol + D-Glucose 6-phosphate in the cytosol. 6-phospho-beta-glucosidase (EC 3.2.1.86), no gene assigned.
- D-Glucose 6-phosphate <-> beta-D-glucose 6-phosphate in the cytosol. alpha-D-Glucose 6-phosphate ketol-isomerase (EC 5.1.3.15, 5.3.1.9), encoded by g.23290.CDS.1289 or g.23290.CDS.5478.
- beta-D-glucose 6-phosphate <-> D-Fructose 6-phosphate in the cytosol. beta-D-Glucose 6-phosphate ketol-isomerase (EC 5.3.1.9), encoded by g.23290.CDS.1289 or g.23290.CDS.5478.
- ATP + D-Fructose 6-phosphate -> ADP + D-Fructose 1,6-bisphosphate + H+ in the cytosol. Phosphofructokinase (EC 2.7.1.11), encoded by g.23290.CDS.2322.
- D-Fructose 1,6-bisphosphate <-> Dihydroxyacetone phosphate + Glyceraldehyde 3-phosphate in the cytosol. Fructose-Bisphosphate Aldolase (EC 4.1.2.13), encoded by 1009846.3.peg.852.
- Dihydroxyacetone phosphate <-> Glyceraldehyde 3-phosphate in the cytosol. Triose-Phosphate Isomerase (EC 5.3.1.1), encoded by 1009846.3.peg.1224.
- Glyceraldehyde 3-phosphate + NAD+ + phosphate <-> 3-Phospho-D-glyceroyl phosphate + H+ + NADH in the cytosol. Glyceraldehyde-3-Phosphate Dehydrogenase (EC 1.2.1.12, 1.2.1.59), encoded by 1009846.3.peg.3013 or 1009846.3.peg.5446.
- 3-Phospho-D-glyceroyl phosphate + H2O -> 3-Phospho-D-glycerate + H+ + phosphate in the cytosol. Acylphosphatase (EC 3.6.1.7), encoded by g.23290.CDS.5621.
- 3-Phospho-D-glycerate + ATP <-> 3-Phospho-D-glyceroyl phosphate + ADP in the cytosol. Phosphoglycerate Kinase (EC 2.7.2.3), encoded by 1009846.3.peg.849.
- 3-Phospho-D-glyceroyl phosphate <-> 2,3-bisphosphonato-D-glycerate(5-) + H+ in the cytosol. Diphosphoglyceromutase (EC 5.4.2.4), encoded by g.23290.CDS.2828.
- Glyceraldehyde 3-phosphate + NADP+ + phosphate <-> 3-Phospho-D-glyceroyl phosphate + H+ + NADPH in the cytosol. D-Glyceraldehyde-3-phosphate:NADP+ oxidoreductase(phosphorylating), encoded by 1009846.3.peg.5446.
- D-Glycerate 2-phosphate <-> 3-Phospho-D-glycerate in the cytosol. Phosphoglycerate Mutase (EC 5.4.2.1, 5.4.2.11, 5.4.2.12), encoded by 1009846.3.peg.616.
- D-Fructose 1,6-bisphosphate + H2O -> D-Fructose 6-phosphate + phosphate in the cytosol. Fructose-Bisphosphatase (EC 3.1.3.11), encoded by 1009846.3.peg.2613.
- D-Glucose 6-phosphate <-> D-Fructose 6-phosphate in the cytosol. Glucose-6-Phosphate Isomerase (EC 5.3.1.9), encoded by 1009846.3.peg.1579 or 1009846.3.peg.5127.
- D-Glucose 1-phosphate <-> D-Glucose 6-phosphate in the cytosol. Phosphoglucomutase (EC 5.4.2.2, 5.4.2.5, 5.4.2.8), encoded by g.23290.CDS.2828.
- ethanol + NAD+ <-> acetaldehyde + H+ + NADH in the cytosol. alcohol dehydrogenase (ethanol) (EC 1.1.1.1, 1.1.1.71), encoded by (g.23290.CDS.5227 or g.23290.CDS.5926 or g.23290.CDS.5939 or g.23290.CDS.868 or g.23290.CDS.4297 or g.23290.CDS.5419 or g.23290.CDS.4876 or g.23290.CDS.965) or (g.23290.CDS.5926 or g.23290.CDS.5939 or g.23290.CDS.5227 or g.23290.CDS.4297 or g.23290.CDS.868 or g.23290.CDS.5419 or g.23290.CDS.4876 or g.23290.CDS.965).
- acetaldehyde + H2O + NAD+ -> acetate + 2 H+ + NADH in the cytosol. Aldehyde Dehydrogenase (Acetaldehyde, NAD) (EC 1.2.1.3, 1.2.1.5), encoded by g.23290.CDS.4740 or g.23290.CDS.805 or g.23290.CDS.2965 or g.23290.CDS.5909 or g.23290.CDS.5083 or g.23290.CDS.1741 or g.23290.CDS.488 or g.23290.CDS.4490 or g.23290.CDS.1527 or g.23290.CDS.5274 or g.23290.CDS.5452 or g.23290.CDS.5585.
- acetate + ATP + CoA -> Acetyl-CoA + AMP + Diphosphate in the cytosol. Acetyl Coenzyme A Synthetase (EC 6.2.1.1), encoded by 1009846.3.peg.624.
- S-Acetyldihydrolipoamide + CoA <-> Acetyl-CoA + dihydrolipoamide in the cytosol. pyruvate dehydrogenase (dihydrolipoamide) reversible (EC 2.3.1.12, 2.3.1.168), encoded by g.23290.CDS.1768 or g.23290.CDS.1371.
- dihydrolipoamide + NAD+ -> H+ + lipoamide + NADH in the cytosol. pyruvate dehydrogenase (dihydrolipoamide dehydrogenase), encoded by g.23290.CDS.2248 or g.23290.CDS.2874.
- H+ + lipoamide + pyruvate -> S-Acetyldihydrolipoamide + CO2 in the cytosol. pyruvate dehydrogenase (lipoamide) (EC 1.2.4.1), no gene assigned.
- D-Glyceraldehyde + H2O + NAD+ -> D-glycerate + 2 H+ + NADH in the cytosol. aldehyde dehydrogenase D glyceraldehyde NAD, encoded by g.23290.CDS.1527 or g.23290.CDS.5274 or g.23290.CDS.5585 or g.23290.CDS.5452 or g.23290.CDS.2965 or g.23290.CDS.5909 or g.23290.CDS.5083 or g.23290.CDS.4740 or g.23290.CDS.805 or g.23290.CDS.4490 or g.23290.CDS.488 or g.23290.CDS.1741.
- D-Glycerate 2-phosphate <-> H2O + Phosphoenolpyruvate in the cytosol. Enolase (EC 4.2.1.11), encoded by 1009846.3.peg.1385.
- ADP + H+ + Phosphoenolpyruvate -> ATP + pyruvate in the cytosol. Pyruvate Kinase (EC 2.7.1.40), encoded by g.23290.CDS.854.
- ATP + H2O + pyruvate -> AMP + 2 H+ + Phosphoenolpyruvate + phosphate in the cytosol. phosphoenolpyruvate synthase (EC 2.7.9.2), encoded by g.23290.CDS.1083 or g.23290.CDS.1649.
- ATP + D-glucose -> ADP + D-Glucose 6-phosphate + H+ in the cytosol. Hexokinase (D-Glucose:ATP) (EC 2.7.1.1, 2.7.1.2), encoded by 1009846.3.peg.2669.
- ATP + beta D-glucose -> ADP + beta-D-glucose 6-phosphate + H+ in the cytosol. ATPD-glucose 6-phosphotransferase, encoded by g.23290.CDS.2598.
- GTP + Oxaloacetate -> CO2 + GDP + Phosphoenolpyruvate in the cytosol. Phosphoenolpyruvate Carboxykinase (GTP), encoded by 1009846.3.peg.4310.
- ATP + D-Tagatose 6-phosphate -> ADP + H+ + D-Tagatose 1,6-biphosphate in the cytosol. Phosphofructokinase (EC 2.7.1.11, 2.7.1.144, 2.7.1.56), encoded by g.23290.CDS.2322.